GCA_000012845.1 (dienerlab/2026_strain_course): mycolyl-arabinogalactan-peptidoglycan complex biosynthesis
Organism: an organism or community that the file does not name
3 reactions and 4 genes.

1. UDPglucose 4-epimerase, EC 5.1.3.2
   UDP-glucose ⇌ UDP-galactose  (cytosol)
   Genes: CP000140_1_3870 or CP000140_1_509 or CP000140_1_571

2. UDP-N-acetyl-D-glucosamine 4-epimerase, EC 5.1.3.2
   UDP-N-acetylglucosamine ⇌ UDP-N-acetyl-D-galactosamine  (cytosol)
   Genes: CP000140_1_26 or CP000140_1_3870 or CP000140_1_509

3. dTDPglucose 4-epimerase, EC 5.1.3.2
   dTDPglucose ⇌ dTDP-galactose  (cytosol)
   Genes: CP000140_1_3870 or CP000140_1_509 or CP000140_1_571